L-lysine biosynthesis III in Opitutus sp. GAS368
Subsystem of Opitutus_sp_GAS368 (AuReMe/HoloInteract), a genome-scale metabolic model of Opitutus sp. GAS368. It holds 6 reactions and 9 genes.

- L-aspartate 4-semialdehyde + phosphate + NADP+ <-> L-aspartyl-4-phosphate + NADPH + H+ in the cytosol. aspartate-semialdehyde dehydrogenase, encoded by BLU29_RS16705.
- L-aspartate + ATP -> L-aspartyl-4-phosphate + ADP in the cytosol. bifunctional aspartate kinase/homoserine dehydrogenase I, encoded by (BLU29_RS17715) or (BLU29_RS12650).
- meso-diaminopimelate + H+ -> L-lysine + CO2 in the cytosol. diaminopimelate decarboxylase, encoded by BLU29_RS05700.
- pyruvate + L-aspartate 4-semialdehyde -> (2S,4S)-4-hydroxy-2,3,4,5-tetrahydrodipicolinate + H2O + H+ in the cytosol. dihydrodipicolinate synthase family protein, encoded by (BLU29_RS16180) or (BLU29_RS00640) or (BLU29_RS14865) or (BLU29_RS14900).
- (2S,4S)-4-hydroxy-2,3,4,5-tetrahydrodipicolinate + NAD(P)H + H+ -> (S)-2,3,4,5-tetrahydrodipicolinate + NAD(P)+ + H2O in the cytosol. 4-hydroxy-tetrahydrodipicolinate reductase, encoded by BLU29_RS16175.
- H+ + (S)-2,3,4,5-tetrahydrodipicolinate + H2O <-> L-α-amino-ε-keto-pimelate in the cytosol. rxn03012, no gene assigned.